Lactobacillus paracasei subsp. paracasei Lpp125 (Tjmoutinho/Lactobacillus), a genome-scale metabolic model of Lacticaseibacillus paracasei subsp. paracasei Lpp125: subsystems with one or two reactions
The model file names no subsystems; reactions are grouped by the subsystem or pathway that their identifiers have in BiGG, VMH, KEGG or MetaCyc, so a group may be only a fragment of its pathway.

1. Isochorismate pyruvate-hydrolase, EC 3.3.2.1
   H2O + Isochorismate → Pyruvate + 2,3-Dihydroxy-2,3-dihydrobenzoate  (cytosol)
   Genes: 1256216_._3_._peg_._694
Subsystem: Biosynthesis of siderophore group nonribosomal peptides

1. trans-2-Methyl-5-isopropylhexa-2,5-dienal dehydrogenase, EC 1.2.1.-
   H2O + NAD + trans-2-Methyl-5-isopropylhexa-2,5-dienal ⇌ NADH + 2 H+ + trans-2-Methyl-5-isopropylhexa-2,5-dienoic acid  (cytosol)
   Genes: 1256216_._3_._peg_._1665
2. cis-2-Methyl-5-isopropylhexa-2,5-dienal dehydrogenase, EC 1.2.1.-
   H2O + NAD + cis-2-Methyl-5-isopropylhexa-2,5-dienal ⇌ NADH + 2 H+ + cis-2-Methyl-5-isopropylhexa-2,5-dienoic acid  (cytosol)
   Genes: 1256216_._3_._peg_._1665
Subsystem: Limonene and pinene degradation

1. S-ribosylhomocysteine lyase, EC 4.4.1.21
   S-Ribosylhomocysteine → Homocysteine + 4-5-dihydroxy-2-3-pentanedione  (cytosol)
   Genes: 1256216_._3_._peg_._1049
Subsystem: S-adenosyl-L-methionine cycle I

1. Guanosine aminohydrolase, EC 3.5.4.15
   H2O + H+ + Guanosine ⇌ NH3 + Xanthosine  (cytosol)
   Genes: 1256216_._3_._peg_._3063
Subsystem: superpathway of purines degradation in plants

1. sn-glycerol 3-phosphate:ubiquinone-8 oxidoreductase, EC 1.1.5.3, 1.1.99.5
   Glycerol-3-phosphate + Ubiquinone-8 → Glycerone-phosphate + Ubiquinol-8  (cytosol)
   Genes: 1256216_._3_._peg_._2479
2. anaerobic glycerol-3-phosphate dehydrogenase, EC 1.1.5.3, 1.1.99.5
   Glycerol-3-phosphate + 2-Demethylmenaquinone 8 → Glycerone-phosphate + 2-Demethylmenaquinol 8  (cytosol)
   Genes: 1256216_._3_._peg_._2479
Subsystem: glycerol-3-phosphate to cytochrome bo oxidase electron transfer

1. D-arabinose-5-phosphate aldose-ketose-isomerase, EC 5.3.1.13
   D-Arabinose5-phosphate ⇌ D-Ribulose5-phosphate  (cytosol)
   Genes: 1256216_._3_._peg_._2191
Subsystem: superpathway of (Kdo)2-lipid A biosynthesis

1. diphosphate phosphohydrolase, EC 3.6.1.1
   H2O + PPi → 2 Phosphate + H+  (cytosol)
   Genes: 1256216_._3_._peg_._452 or 1256216_._3_._peg_._1449
Subsystem: (aminomethyl)phosphonate degradation

1. CTP:ethanolamine-phosphate cytidylyltransferase, EC 2.7.7.14
   CTP + Ciliatine ⇌ PPi + H+ + CMPciliatine  (cytosol)
   Genes: 1256216_._3_._peg_._2168
Subsystem: Phosphonate and phosphinate metabolism

1. 2-deoxy-D-gluconate 3-dehydrogenase, EC 1.1.1.125
   NAD + 2-Deoxy-D-gluconate ⇌ NADH + H+ + 3-Dehydro-2-deoxy-D-gluconate  (cytosol)
   Genes: 1256216_._3_._peg_._2192
Subsystem: 2-deoxy-D-glucose 6-phosphate degradation

1. N-(D-1-carboxyethyl)-beta-alanine:NAD+ oxidoreductase (beta-alanine-forming), EC 1.5.1.26
   H2O + NAD + beta-Alanopine ⇌ NADH + Pyruvate + H+ + beta-Alanine  (cytosol)
   Genes: 1256216_._3_._peg_._482
Subsystem: pyruvate fermentation to opines

1. acetaldehyde:NAD+ oxidoreductase (CoA-acetylating), EC 1.2.1.10
   NAD + CoA + Acetaldehyde ⇌ NADH + Acetyl-CoA + H+  (cytosol)
   Genes: 1256216_._3_._peg_._564 or 1256216_._3_._peg_._565 or 1256216_._3_._peg_._566
2. L-Phenylalanine:2-oxoglutarate aminotransferase, EC 2.6.1.1, 2.6.1.5, 2.6.1.57
   2-Oxoglutarate + L-Phenylalanine ⇌ L-Glutamate + Phenylpyruvate  (cytosol)
   Genes: (1256216_._3_._peg_._2470 or 1256216_._3_._peg_._2751) or (1256216_._3_._peg_._2596 or 1256216_._3_._peg_._3015)
Subsystem: Phenylalanine metabolism

1. Acetyl-CoA:acetyl-CoA C-acetyltransferase, EC 2.3.1.9
   2 Acetyl-CoA ⇌ CoA + Acetoacetyl-CoA  (cytosol)
   Genes: 1256216_._3_._peg_._274 or 1256216_._3_._peg_._274
2. primary_alcohol:NAD+ oxidoreductase, EC 1.1.1.1, 1.1.1.71
   NAD + 1-Alcohol ⇌ NADH + H+ + RCHO  (cytosol)
   Genes: 1256216_._3_._peg_._1073 or 1256216_._3_._peg_._564 or 1256216_._3_._peg_._565 or 1256216_._3_._peg_._566
Subsystem: Fatty Acid Degradation

1. rxn07312, EC 2.1.1.41
   S-Adenosyl-L-methionine + Cycloartenol ⇌ S-Adenosyl-homocysteine + H+ + 24-Methylenecycloartanol  (cytosol)
   Genes: 1256216_._3_._peg_._483
2. S-Adenosyl-L-methionine:zymosterol C-methyltransferase, EC 2.1.1.41
   S-Adenosyl-L-methionine + Zymosterol ⇌ S-Adenosyl-homocysteine + H+ + Fecosterol  (cytosol)
   Genes: 1256216_._3_._peg_._483
Subsystem: Steroid biosynthesis

1. Sphingomyelin cholinephosphohydrolase, EC 3.1.4.12
   H2O + Sphingomyelin ⇌ H+ + Ceramide + Phosphocholine  (cytosol)
   Genes: 1256216_._3_._peg_._2658
2. Acylneuraminyl hydrolase, EC 3.2.1.18
   Neu5Ac + Cerebroside ⇌ H2O + GM4  (cytosol)
   Genes: 1256216_._3_._peg_._1302 or 1256216_._3_._peg_._1706
Subsystem: Sphingolipid metabolism

1. sucrose:sucrose 1'-beta-D-fructosyltransferase, EC 2.4.1.99
   2 Sucrose ⇌ D-Glucose + 1F-beta-D-Fructosylsucrose  (cytosol)
   Genes: 1256216_._3_._peg_._291 or 1256216_._3_._peg_._706
Subsystem: fructan biosynthesis

1. glycerol transport in/out via diffusion reversible
   Glycerol [cytosol] ⇌ Glycerol [extracellular]
   Genes: 1256216_._3_._peg_._2480 or 1256216_._3_._peg_._537
Subsystem: glycerol degradation I

1. ATP:3'-dephospho-CoA 5-triphosphoribosyltransferase, EC 2.4.2.52, 2.7.8.25
   ATP + Dephospho-CoA ⇌ Adenine + 2'-(5''-triphosphoribosyl)-3'-dephospho-CoA  (cytosol)
   Genes: 1256216_._3_._peg_._1425
Subsystem: citrate lyase activation

1. rxn03762, EC 2.5.1.66
   L-Arginine + Glyceraldehyde3-phosphate ⇌ Phosphate + H+ + L-N2-(2-Carboxyethyl)arginine  (cytosol)
   Genes: 1256216_._3_._peg_._41
Subsystem: Clavulanic acid biosynthesis

1. acetyl-CoA:acetoacetyl-CoA C-acetyltransferase (thioester-hydrolysing, carboxymethyl-forming), EC 2.3.3.10, 4.1.3.5
   H2O + Acetyl-CoA + Acetoacetyl-CoA → CoA + H+ + HMG-CoA  (cytosol)
   Genes: 1256216_._3_._peg_._272
Subsystem: Synthesis and degradation of ketone bodies

1. Glutathione: 15-HPETE oxidoreductase, EC 1.11.1.9
   2 GSH + 15(S)-HPETE ⇌ H2O + Oxidized glutathione + 15(S)-HETE  (cytosol)
   Genes: 1256216_._3_._peg_._1330
2. Glutathione: 5-HPETE oxidoreductase, EC 1.11.1.9
   2 GSH + 5(S)-HPETE ⇌ H2O + Oxidized glutathione + 5-HETE  (cytosol)
   Genes: 1256216_._3_._peg_._1330
Subsystem: Arachidonic acid metabolism

1. rxn07261, EC 2.7.8.1
   CMP + 2 H+ + Plasmenylethanolamine ⇌ CDPethanolamine + 1-Alkenyl-2-acylglycerol  (cytosol)
   Genes: 1256216_._3_._peg_._3007
2. CDPethanolamine:1-alkyl-2-acylglycerol ethanolaminephosphotransferase, EC 2.7.8.1
   CDPethanolamine + 1-Alkyl-2-acylglycerol ⇌ CMP + 2 H+ + 1-Alkyl-2-acylglycerophosphoethanolamine  (cytosol)
   Genes: 1256216_._3_._peg_._3007
Subsystem: Ether lipid metabolism

1. ATP:lipoate adenylyltransferase, EC 2.7.7.63
   ATP + Lipoate ⇌ PPi + Lipoyl-AMP  (cytosol)
   Genes: 1256216_._3_._peg_._2638
Subsystem: Lipoic acid metabolism

1. UDP galactose:undecaprenyl-phosphate galactose phosphotransferase, EC 2.7.8.6
   UDP-galactose + Undecaprenylphosphate ⇌ UMP + alpha-D-Galactosyl-diphosphoundecaprenol  (cytosol)
   Genes: 1256216_._3_._peg_._223 or 1256216_._3_._peg_._2425
Subsystem: succinoglycan biosynthesis

1. selenophosphate:L-seryl-tRNASec selenium transferase, EC 2.9.1.1
   H+ + Selenophosphate + L-Seryl-tRNA(Sec) ⇌ Phosphate + L-Selenocysteinyl-tRNA(Sec)  (cytosol)
   Genes: 1256216_._3_._peg_._116 or 1256216_._3_._peg_._2162
Subsystem: Selenocompound metabolism

1. Superoxide:superoxide oxidoreductase, EC 1.15.1.1
   2 H+ + 2 O2- → O2 + H2O2  (cytosol)
   Genes: 1256216_._3_._peg_._2326
Subsystem: superoxide radicals degradation

1. rxn03921, EC 1.2.1.-
   H2O + NAD + 1-Hydroxy-2-naphthaldehyde ⇌ NADH + 2 H+ + 1-Hydroxy-2-naphthoate  (cytosol)
   Genes: 1256216_._3_._peg_._1665
2. 2-formylbenzoate:NAD+ oxidoreductase, EC 1.2.1.78
   H2O + NAD + o-Formylbenzoic acid ⇌ NADH + 2 H+ + Phthalate  (cytosol)
   Genes: 1256216_._3_._peg_._1665
Subsystem: Polycyclic aromatic hydrocarbon degradation

1. 6-Amino-2-oxohexanoate cyclation
   2-Oxo-6-aminocaproate → H2O + H+ + delta1-Piperideine-2-carboxylate  (cytosol)
2. N2-(D-1-carboxylethyl)-L-lysine:NADP+ oxidoreductase (L-lysine-forming), EC 1.5.1.16
   H2O + NADP + Lysopine ⇌ NADPH + Pyruvate + L-Lysine + H+  (cytosol)
   Genes: 1256216_._3_._peg_._295
Subsystem: Lysine degradation

1. S-Adenosyl-L-methionine:5,7,4'-trihydroxyflavone 4'-O-methyltransferase, EC 2.1.1.75
   S-Adenosyl-L-methionine + Apigenin ⇌ S-Adenosyl-homocysteine + H+ + Acacetin  (cytosol)
   Genes: 1256216_._3_._peg_._328
Subsystem: Flavone and flavonol biosynthesis

1. Farnesyl diphosphate:Isopentenyl diphosphate farnesyl cistransferase, EC 2.5.1.-
   Isopentenyldiphosphate + Farnesyldiphosphate → PPi + H+ + trans,trans,cis-Geranylgeranyl diphosphate  (cytosol)
   Genes: 1256216_._3_._peg_._1489
Subsystem: rubber biosynthesis

1. nitrite:NADP+ oxidoreductase, EC 1.7.1.2, 1.7.1.3
   H2O + NADP + Nitrite ⇌ NADPH + H+ + Nitrate  (cytosol)
   Genes: 1256216_._3_._peg_._1313
Subsystem: Nitrogen metabolism

1. dimethylallyl-diphosphate:leachianone-G 2''-dimethylallyltransferase, EC 2.5.1.71
   DMAPP + Leachianone G ⇌ PPi + H+ + Sophoraflavanone G  (cytosol)
   Genes: 1256216_._3_._peg_._2971
Subsystem: sophoraflavanone G biosynthesis

1. Phosphoenolpyruvate:glycerone phosphotransferase, EC 2.7.1.121
   Phosphoenolpyruvate + Glycerone ⇌ Pyruvate + Glycerone-phosphate  (cytosol)
   Genes: 1256216_._3_._peg_._1279 or 1256216_._3_._peg_._1279 or 1256216_._3_._peg_._1280 or 1256216_._3_._peg_._1281
Subsystem: glycerol degradation V

1. rxn11040, EC 1.1.1.343, 1.1.1.44
   NAD + 6-Phospho-D-gluconate ⇌ NADH + CO2 + D-Ribulose5-phosphate  (cytosol)
   Genes: 1256216_._3_._peg_._1266 or 1256216_._3_._peg_._2175
Subsystem: heterolactic fermentation

1. F(1)-ATPase, EC 3.6.3.14, 7.1.2.2
   ADP [cytosol] + Phosphate [cytosol] + 4 H+ [extracellular] ⇌ H2O [cytosol] + ATP [cytosol] + 3 H+ [cytosol]
   Genes: 1256216_._3_._peg_._1417 and 1256216_._3_._peg_._1418 and 1256216_._3_._peg_._1419 and 1256216_._3_._peg_._1420 and 1256216_._3_._peg_._1421
Subsystem: ATP biosynthesis

1. alanine racemase, EC 5.1.1.1
   L-Alanine ⇌ D-Alanine  (cytosol)
   Genes: 1256216_._3_._peg_._31 or 1256216_._3_._peg_._919
2. D-AlanineD-Alanine ligase (ADP-forming), EC 6.3.2.4
   ATP + 2 D-Alanine → ADP + Phosphate + H+ + Ala-Ala  (cytosol)
Subsystem: D-Alanine metabolism

1. CTP:3-deoxy-D-manno-octulosonate cytidylyltransferase, EC 2.7.7.38
   CTP + KDO → PPi + H+ + CMP-KDO  (cytosol)
   Genes: 1256216_._3_._peg_._1490
Subsystem: Lipopolysaccharide biosynthesis

1. D-lactate dehydrogenase, EC 1.1.-.-, 1.1.2.4, 1.1.5.-
   D-Lactate + Ubiquinone-8 → Pyruvate + Ubiquinol-8  (cytosol)
   Genes: 1256216_._3_._peg_._379 or 1256216_._3_._peg_._895
Subsystem: superpathway of methylglyoxal degradation

1. 2'-hydroxybiphenyl-2-sulfinate sulfohydrolase, EC 3.13.1.3
   H2O + 2'-Hydroxybiphenyl-2-sulfinate ⇌ Sulfite + 2-Biphenylol  (cytosol)
   Genes: 1256216_._3_._peg_._111
Subsystem: dibenzothiophene desulfurization

1. violaxanthin-neoxanthin isomerase (epoxide-opening), EC 5.3.99.9
   Violaxanthin ⇌ Neoxanthin  (cytosol)
   Genes: 1256216_._3_._peg_._1116 or 1256216_._3_._peg_._355
2. violaxanthin-neoxanthin isomerase (epoxide-opening), EC 5.3.99.9
   9'-cis-Neoxanthin ⇌ 9-cis-Violaxanthin  (cytosol)
   Genes: 1256216_._3_._peg_._1116 or 1256216_._3_._peg_._355
Subsystem: Carotenoid biosynthesis

1. (Z)-phenylacetaldehyde-oxime hydro-lyase, EC 4.99.1.7
   (Z)-Phenylacetaldehyde oxime ⇌ H2O + Benzyl cyanide  (cytosol)
   Genes: 1256216_._3_._peg_._31
Subsystem: Cyanoamino acid metabolism

1. geranylgeranyl-diphosphate:isopentenyl-diphosphate transtransferase, EC 2.5.1.81
   Isopentenyldiphosphate + Geranylgeranyl diphosphate → PPi + H+ + pendp  (cytosol)
   Genes: (1256216_._3_._peg_._2713 or 1256216_._3_._peg_._833) or 1256216_._3_._peg_._832
Subsystem: ophiobolin F biosynthesis

1. Trichloroethanol:NAD+ oxidoreductase, EC 1.1.1.1
   NADH + H+ + Chloral hydrate ⇌ H2O + NAD + Trichloroethanol  (cytosol)
   Genes: 1256216_._3_._peg_._1073 or 1256216_._3_._peg_._564 or 1256216_._3_._peg_._565 or 1256216_._3_._peg_._566
Subsystem: Metabolism of xenobiotics by cytochrome P450

1. CMP-N-acetylneuraminate:alpha-N-acetylneuraminyl-2,3-beta-D-galactoside alpha-2,8-N-acetylneuraminyltransferase, EC 2.4.99.8
   CMP-N-acetylneuraminate + GM3 ⇌ CMP + H+ + GD3  (cytosol)
   Genes: 1256216_._3_._peg_._2561
Subsystem: Glycosphingolipid biosynthesis - ganglio series

1. 4-Carboxymuconolactone carboxy-lyase, EC 4.1.1.44
   H+ + 4-Carboxymuconolactone → CO2 + 3-oxoadipate-enol-lactone  (cytosol)
   Genes: 1256216_._3_._peg_._1958 or 1256216_._3_._peg_._1959
2. 4-hydroxybenzoate,NADH:oxygen oxidoreductase (1-hydroxylating, decarboxylating), EC 1.14.13.64
   H2O + NAD + CO2 + Quinol → NADH + O2 + 2 H+ + 4-Hydroxybenzoate  (cytosol)
Subsystem: Benzoate degradation

1. acyl-coenzyme A ligase, EC 6.2.1.3
   ATP + CoA + ocdca → PPi + AMP + H+ + strcoa  (cytosol)
   Genes: 1256216_._3_._peg_._626
2. acyl-coenzyme A ligase, EC 6.2.1.3
   ATP + CoA + Myristic acid → PPi + AMP + H+ + Myristoyl-CoA  (cytosol)
   Genes: 1256216_._3_._peg_._626
Subsystem: long-chain fatty acid activation

1. rxn02604, EC 3.2.1.119
   Mandelonitrile + Vicianose ⇌ H2O + (R)-Vicianin  (cytosol)
   Genes: 1256216_._3_._peg_._2875
Subsystem: vicianin bioactivation

1. rxn04658, EC 1.2.1.-
   NADPH + H+ + N2-Acetyl-L-aminoadipyl-delta-phosphate → NADP + Phosphate + N2-Acetyl-L-aminoadipate semialdehyde  (cytosol)
   Genes: 1256216_._3_._peg_._1665
Subsystem: L-lysine biosynthesis V

1. 2-Oxoglutarate dehydrogenase complex, EC 1.2.1.M9, 1.2.4.2, 1.8.1.4
   NAD + CoA + 2-Oxoglutarate ⇌ NADH + CO2 + Succinyl-CoA  (cytosol)
   Genes: 1256216_._3_._peg_._1290
Subsystem: superpathway of cytosolic glycolysis (plants), pyruvate dehydrogenase and TCA cycle

1. 5-fluorouridine monophosphate:diphosphate phospho-alpha-D-ribosyl-transferase, EC 2.4.2.10
   PRPP + 5-FU ⇌ PPi + 5-Fluorouridine monophosphate  (cytosol)
   Genes: 1256216_._3_._peg_._1000 or 1256216_._3_._peg_._1001
2. 5'-deoxy-5-fluorocytidine aminohydrolase, EC 3.5.4.5
   H2O + H+ + 5'-Deoxy-5-fluorocytidine ⇌ NH3 + Doxifluridine  (cytosol)
   Genes: 1256216_._3_._peg_._2558
Subsystem: Drug metabolism - other enzymes

1. methyloxaloacetate carboxy-lyase (2-oxobutanoate-forming), EC 4.1.1.3
   CO2 + 2-Oxobutyrate ⇌ H+ + Methyloxaloacetate  (cytosol)
   Genes: 1256216_._3_._peg_._2654
Subsystem: C5-Branched dibasic acid metabolism

1. 4-Hydroxyphenylpyruvate:oxygen oxidoreductase (decarboxylating), EC 1.2.3.13
   O2 + 2 p-hydroxyphenylpyruvate ⇌ 2 CO2 + 2 4-Hydroxyphenylacetate  (cytosol)
   Genes: 1256216_._3_._peg_._270 or 1256216_._3_._peg_._363
2. 3,4-Dihydroxyphenylethyleneglycol:NAD+ oxidoreductase, EC 1.1.1.1
   NAD + 3,4-Dihydroxyphenylethyleneglycol ⇌ NADH + H+ + 3,4-Dihydroxymandelaldehyde  (cytosol)
   Genes: 1256216_._3_._peg_._1073 or 1256216_._3_._peg_._564 or 1256216_._3_._peg_._565 or 1256216_._3_._peg_._566
Subsystem: Tyrosine metabolism

1. ATP:Sedoheptulose 7-phosphate 1-phosphotransferase, EC 2.7.1.11
   ATP + Sedoheptulose7-phosphate ⇌ ADP + H+ + Sedoheptulose 1,7-bisphosphate  (cytosol)
   Genes: 1256216_._3_._peg_._506 or 1256216_._3_._peg_._1967
Subsystem: sedoheptulose bisphosphate bypass

1. dTDP-4-amino-4,6-dideoxy-D-glucose ammonia-lyase(dTDP-3-oxo-4,6-dideoxy-D-glucose-forming), EC 4.3.1.-
   dTDP-4-amino-4,6-dideoxy-D-glucose ⇌ NH3 + dTDP-3-oxo-4,6-dideoxy-D-glucose  (cytosol)
   Genes: 1256216_._3_._peg_._2600
Subsystem: Polyketide sugar unit biosynthesis

1. D-glucose-6-phosphate:NADP+ 1-oxidoreductase, EC 1.1.1.363, 1.1.1.49
   NADP + D-glucose-6-phosphate ⇌ NADPH + H+ + 6-phospho-D-glucono-1-5-lactone  (cytosol)
   Genes: 1256216_._3_._peg_._562
Subsystem: pentose phosphate pathway (oxidative branch) I

1. S-adenosyl-L-methionine:S-adenosyl-L-methionine 3-amino-3-carboxypropyltransferase, EC 2.5.1.43
   3 S-Adenosyl-L-methionine ⇌ 4 H+ + 3 5-Methylthioadenosine + Nicotianamine  (cytosol)
   Genes: 1256216_._3_._peg_._1232
Subsystem: 2'-deoxymugineic acid phytosiderophore biosynthesis

1. D-Arabinonate hydro-lyase, EC 4.2.1.5
   D-Arabinonate ⇌ H2O + 2-Dehydro-3-deoxy-D-xylonate  (cytosol)
   Genes: 1256216_._3_._peg_._1276
Subsystem: superpathway of pentose and pentitol degradation

1. 1,4-dihydroxy-2-naphthoate octaprenyltransferase, EC 2.5.1.74
   1-4-Dihydroxy-2-naphthoate + Farnesylfarnesylgeraniol → CO2 + PPi + 2-Demethylmenaquinol 8  (cytosol)
2. S-adenosylmethione:2-demthylmenaquinole methyltransferase (menaquinone 8), EC 2.1.1.163
   S-Adenosyl-L-methionine + 2-Demethylmenaquinol 8 → S-Adenosyl-homocysteine + H+ + Menaquinol 8  (cytosol)
Subsystem: superpathway of chorismate metabolism

1. UDP-N-acetyl-D-glucosamine:undecaprenyl-phosphate N-acetyl-D-glucosamine phosphotransferase, EC 2.7.8.33
   UDP-N-acetylglucosamine + Undecaprenylphosphate → UMP + Undecaprenyl diphospho N-acetyl-glucosamine  (cytosol)
Subsystem: enterobacterial common antigen biosynthesis

1. UDP-N-acetyl-D-mannosamine:N-acetyl-beta-D-glucosaminyldiphosphoundecaprenol beta-1,4-N-acetylmannosaminyltransferase, EC 2.4.1.187
   UDP-N-acetyl-D-mannosamine + Undecaprenyl diphospho N-acetyl-glucosamine → UDP + N-Acetyl-beta-D-mannosaminyl-1,4-N-acetyl-D- glucosaminyldiphosphoundecaprenol  (cytosol)
Subsystem: poly(ribitol phosphate) wall teichoic acid biosynthesis I (B. subtilis)